143 (SBRG/bigg_models): Exchange and demand reactions
Organism: an organism or community that the file does not name
343 reactions.

Boundary reactions, extracellular, leaves the system: N,N'-diacetylchitobiose; Citrate; Chloramphenicol; CMP; Cytosine; Cu+; Hydrogen cyanide; Cyanate; Superoxide anion; octadecanoate (n-C18:0); core oligosaccharide lipid A; core oligosaccharide lipid A diphosphate; coprogen; coprogen unloaded (no Fe(III)); L-Carnitine; D-Carnitine; Biotin; Butyrate (n-C4:0); butanesulfonate; Cobinamide; Cob(I)alamin; Cadmium; Cys-Gly; Choline; (R)-Propane-1,2-diol; (S)-Propane-1,2-diol; 1,4-alpha-D-glucan; 1,5-Diaminopentane; 2',3'-Cyclic AMP; 2',3'-Cyclic CMP; 2',3'-Cyclic GMP; 2',3'-Cyclic UMP; 2,3-diaminopropionate; meso-2,6-Diaminoheptanedioate; 2-Dehydro-3-deoxy-D-gluconate; 3,4-Dihydroxyphenylacetaldehyde; 3'-AMP; 3'-cmp; 3'-GMP; 3-hydroxycinnamic acid; 3-Hydroxypropanoate; 3-(3-hydroxy-phenyl)propionate; 3'-UMP; 4-Aminobutanoate; 4-Hydroxyphenylacetaldehyde; 5-Dehydro-D-gluconate; 5-Methylthio-D-ribose; L-alanine-D-glutamate; L-alanine-D-glutamate-meso-2,6-diaminoheptanedioate; L-alanine-D-glutamate-meso-2,6-diaminoheptanedioate-D-alanine; L-alanine-L-glutamate; Acetate; Acetoacetate; Acetaldehyde; N-Acetyl-D-galactosamine; N-Acetyl-D-galactosamine 1-phosphate; N-Acetyl-D-glucosamine; N-Acetyl-D-glucosamine 1-phosphate; N-Acetyl-D-mannosamine; N-Acetylmuramate; N-Acetylneuraminate; 4-Amino-4-deoxy-L-arabinose modified core oligosaccharide lipid A; O-Acetyl-L-serine; Adenine; Adenosine; Adenosylcobalamin; silver; Agmatine; 2-Oxoglutarate; beta-Alanine; D-Alanine; L-Alanine; D-Alanyl-D-alanine; D-Allose; Allantoin; AMP; N-Acetyl-D-glucosamine(anhydrous)N-Acetylmuramic acid; L-Arabinose; Arbutin; aerobactin minus Fe3; Aerobactin; L-Arginine; L-Ascorbate; L-Asparagine; arsenite; L-Aspartate; D-Cysteine; L-Cysteine; Cytidine; Deoxyadenosine; dAMP; Decanoate (n-C10:0); dCMP; Deoxycytidine; Dodecanoate (n-C12:0); dGMP; Deoxyguanosine; Dihydroxyacetone; dIMP; Deoxyinosine; Dimethyl sulfide; Dimethyl sulfoxide; Dopamine; doxorubicin; dTMP; dUMP; Deoxyuridine; (enterobacterial common antigen)x4 core oligosaccharide lipid A; phosphoethanolamine KDO(2)-lipid (A); Enterochelin; Ethanolamine; ethanesulfonate; Ethanol; D-Fructose 6-phosphate; Formaldehyde; Fe(III)dicitrate; ferric 2,3-dihydroxybenzoylserine; Fe(III)hydroxamate; Fe(III)hydoxamate, unloaded; Ferrichrome; Ferrichrome minus Fe(III); Fe-enterobactin; ferroxamine; ferroxamine minus Fe(3); Formate; D-Fructose; fructoselysine; D-Fructuronate; L-Fucose; Fumarate; fusidic acid; D-Glucose 1-phosphate; sn-Glycero-3-phosphocholine; sn-Glycero-3-phosphoethanolamine; Glycerophosphoglycerol; sn-Glycero-3-phospho-1-inositol; Glycerophosphoserine; D-Glucose 6-phosphate; D-Galactose; beta D-Galactose; alpha-D-Galactose 1-phosphate; D-Galactarate; D-Galactonate; L-Galactonate; Galactitol; D-Galacturonate; D-Glucosamine; D-Glucosamine 6-phosphate; gamma-butyrobetaine; GDP.
Boundary reactions, extracellular, leaves the system: D-Gluconate; D-Glucarate; D-Glucuronate; D-Glucuronate 1-phosphate; L-Glutamine; L-Glutamate; Glycine; D-Glyceraldehyde; Glycine betaine; Glycerol; (R)-Glycerate; Glycerol 2-phosphate; Glycerol 3-phosphate; Glycolate; GMP; Guanosine; Oxidized glutathione; Reduced glutathione; GTP; Guanine; H2; Hydrogen peroxide; Hydrogen sulfide; hepta-acylated core oligosaccharide lipid A (E. coli); hepta-acylated KDO(2)-lipid (A); Hexadecanoate (n-C16:0); Hexadecenoate (n-C16:1); Hg2+; L-Histidine; L-Homoserine; Hexanoate (n-C6:0); Hypoxanthine; L-Idonate; L-Isoleucine; IMP; Indole; myo-Inositol; Inosine; Isethionic acid; KDO(2)-lipid IV(A); D-Lactate; L-Lactate; Lactose; L-Leucine; KDO(2)-lipid (A); cold adapted KDO(2)-lipid (A); Lipoate; L-Lysine; L-Lyxose; D-Malate; L-Malate; Maltose; Maltohexaose; Maltopentaose; Maltotriose; Maltotetraose; D-Mannose; D-Mannose 6-phosphate; 2(alpha-D-Mannosyl)-D-glycerate; Melibiose; Methanol; D-Methionine; L-Methionine; L-methionine-R-sulfoxide; L-Methionine Sulfoxide; minocycline; myo-Inositol hexakisphosphate; S-Methyl-L-methionine; D-Mannitol; methanesulfonate; Nitrous oxide; Nicotinate; NMN; Nitric oxide; Nitrite; Nitrate; novobiocin; (O16 antigen)x4 core oligosaccharide lipid A; octadecenoate (n-C18:1); octanoate (n-C8:0); Ornithine; Orotate; Phenylacetaldehyde; Phenethylamine; L-Phenylalanine; Protoheme; (R)-Pantothenate; Propionate (n-C3:0); Propanal; Phenylpropanoate; Phosphonate; L-Proline; L-Prolinylglycine; psicoselysine; O-Phospho-L-serine; Putrescine; Pyridoxamine; Pyridoxal; Pyridoxine; Pyruvate; Quinate; alpha-D-Ribose 5-phosphate; rifampin; D-Ribose; L-Rhamnose; D-Sorbitol; D-Serine; L-Serine; Shikimate; sulfur dioxide; Sulfite; Spermidine; Succinate; Sucrose; sulfoacetate; D-tartrate; L-tartrate; Taurine; Thiocyanate; Thiamin; L-Threonine; L-Threonine O-3-phosphate; Thymine; Thymidine; trimethylamine; Trimethylamine N-oxide; Trehalose; L-Tryptophan; Thiosulfate; tetradecanoate (n-C14:0); tetradecenoate (n-C14:1); tetracycline; Tyramine; L-Tyrosine; Phosphotyrosine; UDP-N-acetyl-D-glucosamine; UDP-N-acetyl-D-galactosamine; UDPglucose; UDPgalactose; UDP-D-glucuronate; UMP; Uracil; Urea; Uridine; L-Valine; Xanthine; Xanthosine 5'-phosphate; Xanthosine; D-Xylose; L-Xylulose.
Boundary reactions, extracellular, leaves the system: 3 Hydroxyphenylacetic acid; O6 antigen x4 core oligosaccharide lipid A; 3 Nitrotyramine; 6 Aminopenicillanic acid; 4 Hydroxyphenylacetic acid; Penicillin G; Phenylacetic acid; Salicin; D Galactosamine; Raffinose; D-Arabinose; 4-Hydroxyphenylacetate.
Boundary reactions, extracellular, both ways: Chloride; CO2; Cu2+; Co2+; Calcium; Fe2+; Fe3+; D-Glucose; H+; H2O; potassium; magnesium; Mn2+; Molybdate; Sodium; Ammonium; nickel; O2; Phosphate; Selenate; selenite; Sulfate; tungstate; Zinc.
Boundary reactions, cytosol, leaves the system: p-Cresol; 5'-deoxyribose; Aminoacetaldehyde; S-Adenosyl-4-methylthio-2-oxobutanoate; (2R,4S)-2-methyl-2,3,3,4-tetrahydroxytetrahydrofuran; Oxamate.
Boundary reactions, periplasm, leaves the system: 2 3 2'3' Tetrakis beta hydroxymyristoyl D glucosaminyl 1 6 beta D glucosamine 1 4' bisphosphate.